One subsystem of Bacillus subtilis 46.1-3 (Dengtongchu/Genome-metabolic-model), a genome-scale metabolic model of Bacillus subtilis: 32 reactions and 26 genes.
The model file names no subsystems; reactions are grouped by the subsystem or pathway that their identifiers have in BiGG, VMH, KEGG or MetaCyc, so a group may be only a fragment of its pathway.

reaction | equation | compartment | EC | gene rule | PMID
D-alanine-D-alanine ligase (reversible) | 2 D-Alanine + ATP <-> ADP + D-Alanyl-D-alanine + H+ + Phosphate | cytosol | 6.3.2.4 | NODE_14_length_79216_cov_97_928701_67 | -
UDP-N-acetylmuramoyl-L-alanyl-D-glutamyl-meso-2,6-diaminopimeloyl-D-alanyl-D-alanine synthetase | D-Alanyl-D-alanine + ATP + UDP-N-acetylmuramoyl-L-alanyl-D-gamma-glutamyl-meso-2,6-diaminopimelate -> ADP + H+ + Phosphate + UDP-N-acetylmuramoyl-L-alanyl-D-glutamyl-meso-2,6-diaminopimeloyl-D-alanyl-D-alanine | cytosol | 6.3.2.10 | NODE_14_length_79216_cov_97_928701_66 | -
Phospho-N-acetylmuramoyl-pentapeptide-transferase (meso-2,6-diaminopimelate) | Undecaprenyl phosphate + UDP-N-acetylmuramoyl-L-alanyl-D-glutamyl-meso-2,6-diaminopimeloyl-D-alanyl-D-alanine -> Undecaprenyl-diphospho-N-acetylmuramoyl-L-alanyl-D-glutamyl-meso-2,6-diaminopimeloyl-D-alanyl-D-alanine + UMP | cytosol | 2.7.8.13 | NODE_2_length_177957_cov_100_067205_15 | -
UDP-N-acetylglucosamine-N-acetylmuramyl-(pentapeptide)pyrophosphoryl-undecaprenol N-acetylglucosamine transferase | UDP-N-acetyl-D-glucosamine + Undecaprenyl-diphospho-N-acetylmuramoyl-L-alanyl-D-glutamyl-meso-2,6-diaminopimeloyl-D-alanyl-D-alanine -> H+ + Undecaprenyl-diphospho-N-acetylmuramoyl-(N-acetylglucosamine)-L-ala-D-glu-meso-2,6-diaminopimeloyl-D-ala-D-ala + UDP | cytosol | 2.4.1.227 | NODE_2_length_177957_cov_100_067205_18 or NODE_32_length_48344_cov_99_094580_19 | -
Fatty-acid-CoA thioesterase (tetradecanoate) | H2O + Tetradecanoyl-CoA (n-C14:0CoA) -> CoA + H+ + Tetradecanoate (n-C14:0) | cytosol | 3.1.2.2 | NODE_12_length_92556_cov_102_192295_93 | -
Fatty-acid-CoA ligase (tetradecenoate transport via vectoral Co-A coupling) | ATP [cytosol] + CoA [cytosol] + H+ [periplasm] + Tetradecenoate (n-C14:1) [periplasm] -> AMP [cytosol] + H+ [cytosol] + Diphosphate [cytosol] + Tetradecenoyl-CoA (n-C14:1CoA) [cytosol] | several | - | - | -
Fatty-acid-CoA thioesterase (tetradecenoate) | H2O + Tetradecenoyl-CoA (n-C14:1CoA) -> CoA + H+ + Tetradecenoate (n-C14:1) | cytosol | - | - | -
Acyl-[acyl-carrier-protein] synthetase  (n-C14:1) | Acyl carrier protein + ATP + Tetradecenoate (n-C14:1) -> AMP + Diphosphate + Cis-tetradec-7-enoyl-[acyl-carrier protein] (n-C14:1) | cytosol | 6.2.1.20 | NODE_2_length_177957_cov_100_067205_88 | -
Fatty-acid-CoA ligase (hexadecanoate transport via vectoral Co-A coupling) | ATP [cytosol] + CoA [cytosol] + H+ [periplasm] + Hexadecanoate (n-C16:0) [periplasm] -> AMP [cytosol] + H+ [cytosol] + Palmitoyl-CoA (n-C16:0CoA) [cytosol] + Diphosphate [cytosol] | several | - | - | -
Fatty-acid-CoA thioesterase (hexadecanoate) | H2O + Palmitoyl-CoA (n-C16:0CoA) -> CoA + H+ + Hexadecanoate (n-C16:0) | cytosol | 3.1.2.2, 3.1.2.22 | NODE_12_length_92556_cov_102_192295_93 | -
Fatty-acid-CoA ligase (hexadecenoate transport via vectoral Co-A coupling) | ATP [cytosol] + CoA [cytosol] + H+ [periplasm] + Hexadecenoate (n-C16:1) [periplasm] -> AMP [cytosol] + H+ [cytosol] + Hexadecenoyl-CoA (n-C16:1CoA) [cytosol] + Diphosphate [cytosol] | several | - | - | -
Fatty-acid-CoA thioesterase (hexadecenoate) | H2O + Hexadecenoyl-CoA (n-C16:1CoA) -> CoA + H+ + Hexadecenoate (n-C16:1) | cytosol | - | NODE_12_length_92556_cov_102_192295_93 | -
Acyl-[acyl-carrier-protein] synthetase  (n-C16:1) | Acyl carrier protein + ATP + Hexadecenoate (n-C16:1) -> AMP + Cis-hexadec-9-enoyl-[acyl-carrier protein] (n-C16:1) + Diphosphate | cytosol | - | NODE_2_length_177957_cov_100_067205_88 | -
Fatty-acid-CoA ligase (octadecanoate transport via vectoral Co-A coupling) | ATP [cytosol] + CoA [cytosol] + H+ [periplasm] + Octadecanoate (n-C18:0) [periplasm] -> AMP [cytosol] + H+ [cytosol] + Diphosphate [cytosol] + Stearoyl-CoA (n-C18:0CoA) [cytosol] | several | - | - | -
Glucosamine-1-phosphate N-acetyltransferase | Acetyl-CoA + D-Glucosamine 1-phosphate -> N-Acetyl-D-glucosamine 1-phosphate + CoA + H+ | cytosol | 2.3.1.157, 2.3.1.4 | NODE_36_length_39173_cov_105_221298_8 | -
UDP-N-acetylglucosamine diphosphorylase | N-Acetyl-D-glucosamine 1-phosphate + H+ + UTP -> Diphosphate + UDP-N-acetyl-D-glucosamine | cytosol | 2.7.7.23 | NODE_36_length_39173_cov_105_221298_8 | -
UDP-N-acetylglucosamine 1-carboxyvinyltransferase | Phosphoenolpyruvate + UDP-N-acetyl-D-glucosamine -> Phosphate + UDP-N-acetyl-3-O-(1-carboxyvinyl)-D-glucosamine | cytosol | 2.5.1.7 | NODE_1_length_223798_cov_105_673043_40 or NODE_1_length_223798_cov_105_673043_6 | -
UDP-N-acetylenolpyruvoylglucosamine reductase | H+ + NADPH + UDP-N-acetyl-3-O-(1-carboxyvinyl)-D-glucosamine -> NADP+ + UDP-N-acetylmuramate | cytosol | 1.3.1.98 | NODE_2_length_177957_cov_100_067205_19 | -
UDP-N-acetylmuramoyl-L-alanine synthetase | L-Alanine + ATP + UDP-N-acetylmuramate -> ADP + H+ + Phosphate + UDP-N-acetylmuramoyl-L-alanine | cytosol | 6.3.2.8 | NODE_35_length_39252_cov_103_086711_16 | -
UDP-N-acetylmuramoyl-L-alanyl-D-glutamate synthetase | ATP + D-Glutamate + UDP-N-acetylmuramoyl-L-alanine -> ADP + H+ + Phosphate + UDP-N-acetylmuramoyl-L-alanyl-D-glutamate | cytosol | 6.3.2.9 | NODE_2_length_177957_cov_100_067205_16 | -
UDP-N-acetylmuramoyl-L-alanyl-D-glutamyl-meso-2,6-diaminopimelate synthetase | Meso-2,6-Diaminoheptanedioate + ATP + UDP-N-acetylmuramoyl-L-alanyl-D-glutamate -> ADP + H+ + Phosphate + UDP-N-acetylmuramoyl-L-alanyl-D-gamma-glutamyl-meso-2,6-diaminopimelate | cytosol | 6.3.2.13 | NODE_2_length_177957_cov_100_067205_14 | -
UTP-glucose-1-phosphate uridylyltransferase (irreversible) | D-Glucose 1-phosphate + H+ + UTP -> Diphosphate + UDPglucose | cytosol | 2.7.7.64, 2.7.7.9 | NODE_13_length_87913_cov_97_447059_58 or NODE_15_length_78103_cov_103_926529_62 or NODE_1_length_223798_cov_105_673043_155 | -
Glutamine-fructose-6-phosphate transaminase | D-Fructose 6-phosphate + L-Glutamine -> D-Glucosamine 6-phosphate + L-Glutamate | cytosol | 2.6.1.16 | NODE_27_length_59117_cov_103_128825_33 | -
Phosphoglucosamine mutase | D-Glucosamine 1-phosphate <-> D-Glucosamine 6-phosphate | cytosol | 5.4.2.10 | NODE_27_length_59117_cov_103_128825_34 | -
Glutamate racemase | D-Glutamate <-> L-Glutamate | cytosol | 5.1.1.3 | NODE_3_length_177341_cov_106_216489_14 or NODE_5_length_142909_cov_105_959085_100 | -
Myo-inositol 1-phosphatase | H2O + 1D-myo-Inositol 1-phosphate -> Myo-Inositol + Phosphate | cytosol | 3.1.3.25 | NODE_74_length_6034_cov_95_381803_5 | -
Undecaprenyl-diphosphatase | H2O + Undecaprenyl diphosphate -> H+ + Phosphate + Undecaprenyl phosphate | cytosol | - | NODE_1_length_223798_cov_105_673043_68 or NODE_34_length_40571_cov_103_305470_31 | -
Acyl-[acyl-carrier-protein] synthetase  (n-C12:0) | Acyl carrier protein + ATP + Dodecanoate (n-C12:0) -> AMP + Dodecanoyl-ACP (n-C12:0ACP) + Diphosphate | cytosol | 6.2.1. | NODE_2_length_177957_cov_100_067205_88 | -
Fatty-acyl-ACP hydrolase | Dodecanoyl-ACP (n-C12:0ACP) + H2O -> Acyl carrier protein + Dodecanoate (n-C12:0) + H+ | cytosol | 3.1.2.21 | NODE_29_length_55922_cov_105_276051_3 | -
Acyl-[acyl-carrier-protein] synthetase  (n-C8:0) | Acyl carrier protein + ATP + Octanoate (n-C8:0) -> AMP + Octanoyl-ACP (n-C8:0ACP) + Diphosphate | cytosol | 6.2.1. | NODE_2_length_177957_cov_100_067205_88 | -
Fatty-acyl-ACP hydrolase | H2O + Octanoyl-ACP (n-C8:0ACP) -> Acyl carrier protein + H+ + Octanoate (n-C8:0) | cytosol | 3.1.2.21 | NODE_8_length_138059_cov_95_423521_63 | -
Boundary reactions, extracellular space, leaves the system: Undecaprenyl phosphate.

Subsystem: Cell Envelope Biosynthesis